Alanine, aspartate and glutamate metabolism in Thermodesulfobium narugense DSM 14796
Subsystem of KBase model GCF_000212395.1, a genome-scale metabolic model of Thermodesulfobium narugense DSM 14796. It holds 14 reactions and 19 genes.
The model file names no subsystems; reactions are grouped by the subsystem or pathway that their identifiers have in BiGG, VMH, KEGG or MetaCyc, so a group may be only a fragment of its pathway.

1. L-Alanine:glyoxylate aminotransferase, EC 2.6.1.44
   L-Alanine + Glyoxalate <=> Pyruvate + Glycine  (cytosol)
   Genes: THENA_RS01325

2. (S)-1-pyrroline-5-carboxylate:NAD+ oxidoreductase, EC 1.5.1.12
   2 H2O + NAD + 1-Pyrroline-5-carboxylate <=> NADH + L-Glutamate + H+  (cytosol)
   Genes: THENA_RS03545

3. L-glutamine:D-fructose-6-phosphate isomerase (deaminating), EC 2.6.1.16
   L-Glutamine + D-fructose-6-phosphate <=> L-Glutamate + D-Glucosamine phosphate  (cytosol)
   Genes: THENA_RS04015

4. L-Glutamate:NAD+ oxidoreductase (deaminating), EC 1.4.1.2, 1.4.1.3, 1.4.1.4
   H2O + NAD + L-Glutamate <=> NADH + NH3 + 2-Oxoglutarate + H+  (cytosol)
   Genes: THENA_RS06510 or THENA_RS05220

5. L-Glutamate:NADP+ oxidoreductase (deaminating), EC 1.4.1.3, 1.4.1.4
   H2O + NADP + L-Glutamate <=> NADPH + NH3 + 2-Oxoglutarate + H+  (cytosol)
   Genes: THENA_RS05220

6. L-Aspartate:2-oxoglutarate aminotransferase, EC 2.6.1.1
   2-Oxoglutarate + L-Aspartate <=> L-Glutamate + Oxaloacetate  (cytosol)
   Genes: THENA_RS05320 and THENA_RS05540

7. L-Glutamate:ammonia ligase (ADP-forming), EC 6.3.1.2
   ATP + NH3 + L-Glutamate => ADP + Phosphate + L-Glutamine + H+  (cytosol)
   Genes: THENA_RS04010

8. L-Glutamine amidohydrolase, EC 3.5.1.2, 3.5.1.38, 6.3.5.4
   H2O + L-Glutamine => NH3 + L-Glutamate  (cytosol)
   Genes: THENA_RS05095

9. L-Glutamate:NADP+ oxidoreductase (transaminating), EC 1.4.1.13
   NADP + 2 L-Glutamate <=> NADPH + 2-Oxoglutarate + L-Glutamine + H+  (cytosol)
   Genes: THENA_RS03065 and THENA_RS00585 and THENA_RS00590 and THENA_RS00980 and THENA_RS04580

10. L-Asparagine amidohydrolase, EC 3.5.1.1, 3.5.1.38
   H2O + L-Asparagine <=> NH3 + L-Aspartate  (cytosol)
   Genes: THENA_RS04625

11. L-Aspartic acid:oxygen oxidoreductase (deaminating), EC 1.4.3.16, 1.4.3.2
   H2O + O2 + L-Aspartate => NH3 + H2O2 + Oxaloacetate  (cytosol)
   Genes: THENA_RS08745

12. L-Citrulline:L-aspartate ligase (AMP-forming), EC 6.3.4.5
   ATP + L-Aspartate + Citrulline <=> PPi + AMP + 2 H+ + L-Argininosuccinate  (cytosol)
   Genes: THENA_RS02450

13. 2-(Nomega-L-arginino)succinate arginine-lyase (fumarate-forming), EC 4.3.2.1
   L-Argininosuccinate <=> L-Arginine + Fumarate  (cytosol)
   Genes: THENA_RS02455

14. L-Aspartate ammonia-lyase, EC 3.5.1.38, 4.3.1.1
   L-Aspartate <=> NH3 + Fumarate  (cytosol)
   Genes: THENA_RS07720